Fructose and mannose metabolism in Coxiella burnetii (strain CbuG_Q212)
Subsystem of Path2Models BMID000000141227, a genome-scale metabolic model of Coxiella burnetii (strain CbuG_Q212). It holds 14 reactions and 20 genes.
The model assigns no subsystems; reactions are grouped by the KEGG pathway of their KEGG reaction, so a group may be only a fragment of its pathway. Arrows are two-way because the pipeline did not curate directions.

- D-fructofuranose 1,6-bisphosphate(4-) <=> D-glyceraldehyde 3-phosphate + glycerone phosphate in the intracellular. D-fructose-1,6-bisphosphate D-glyceraldehyde-3-phosphate-lyase (glycerone-phosphate-forming) (EC 4.1.2.13), encoded by CbuG_0156 or CbuG_1498 or MetaCyc_GC8S_156_MONOMER.
- glycerone phosphate <=> D-glyceraldehyde 3-phosphate in the intracellular. D-glyceraldehyde-3-phosphate aldose-ketose-isomerase (EC 5.3.1.1), encoded by CbuG_0557 or MetaCyc_GC8S_557_MONOMER.
- D-glyceraldehyde + glycerone phosphate <=> D-fructofuranose 1-phosphate(2-) in the intracellular. D-Fructose 1-phosphate D-glyceraldehyde-3-phosphate-lyase (EC 4.1.2.13), encoded by CbuG_0156 or CbuG_1498 or MetaCyc_GC8S_156_MONOMER.
- H(+) + D-fructofuranose 1,6-bisphosphate(4-) + ADP <=> ATP + beta-D-fructofuranose 6-phosphate(2-) in the intracellular. ATP:D-fructose-6-phosphate 1-phosphotransferase (EC 2.7.1.11), encoded by CbuG_0736 or CbuG_1664 or CbuG_1498 or MetaCyc_GC8S_1661_MONOMER.
- H2O + D-fructofuranose 1,6-bisphosphate(4-) <=> beta-D-fructofuranose 6-phosphate(2-) + phosphate in the intracellular. D-Fructose-1,6-bisphosphate 1-phosphohydrolase (EC 3.1.3.11), encoded by CbuG_1498 or CbuG_0736 or CbuG_1664 or MetaCyc_GC8S_1496_MONOMER.
- beta-D-fructofuranose 6-phosphate(2-) <=> D-mannopyranose 6-phosphate(2-) in the intracellular. D-mannose-6-phosphate aldose-ketose-isomerase (EC 5.3.1.8), encoded by CbuG_1332 or MetaCyc_GC8S_1330_MONOMER.
- alpha-D-mannose 1-phosphate(2-) <=> D-mannopyranose 6-phosphate(2-) in the intracellular. D-mannose 6-phosphate 1,6-phosphomutase (EC 5.4.2.8), encoded by CbuG_1711 or MetaCyc_GC8S_1707_MONOMER.
- H(+) + D-fructofuranose 1,6-bisphosphate(4-) + phosphate <=> diphosphate(3-) + beta-D-fructofuranose 6-phosphate(2-) in the intracellular. diphosphate:D-fructose-6-phosphate 1-phosphotransferase (EC 2.7.1.90), encoded by CbuG_0736 or CbuG_1498 or CbuG_1664 or MetaCyc_GC8S_734_MONOMER.
- H(+) + GTP + alpha-D-mannose 1-phosphate(2-) <=> diphosphate(3-) + GDP-alpha-D-mannose in the intracellular. GTP:alpha-D-mannose-1-phosphate guanylyltransferase (EC 2.7.7.13), encoded by CbuG_1332 or MetaCyc_GC8S_1979_MONOMER.
- H2O + GDP-4-dehydro-6-deoxy-alpha-D-mannose(2-) <=> GDP-alpha-D-mannose in the intracellular. GDP-mannose 4,6-hydro-lyase (GDP-4-dehydro-6-deoxy-D-mannose-forming) (EC 4.2.1.47), encoded by CbuG_1313 or MetaCyc_GC8S_1311_MONOMER.
- H(+) + GDP-alpha-D-mannose + phosphate <=> H(+) + GDP(2-) + alpha-D-mannose 1-phosphate(2-) in the intracellular. GDP:D-mannose-1-phosphate guanylyltransferase (EC 2.7.7.22), encoded by CbuG_1332.
- alpha-D-glucose <=> beta-D-fructofuranose in the intracellular. alpha-D-Glucose aldose-ketose-isomerase (EC 5.3.1.5), encoded by CbuG_1662.
- H(+) + GDP-4-dehydro-6-deoxy-alpha-D-mannose(2-) + NADPH <=> GDP-beta-L-fucose(2-) + NADP(+) in the intracellular. GDP-L-fucose:NADP+ 4-oxidoreductase (3,5-epimerizing) (EC 1.1.1.271), encoded by CbuG_1314 or MetaCyc_GC8S_1312_MONOMER.
- L-rhamnofuranose <=> L-rhamnopyranose in the intracellular. R02438, no gene assigned.